One subsystem of AGORA2 Lactobacillus paracasei T71499, a genome-scale metabolic model of Lactobacillus paracasei T71499, version 2.01: 6 reactions and 1 gene.
Reactions are grouped by the subsystem they have in other AGORA2 strains.

reaction | equation | compartment | EC | gene rule | PMID
Ferrochelatase, Cytosol | Fe2+ + Protoporphyrin -> 2 H+ + Protoheme | cytoplasm | - | LCAT71499_RS04455 | -
glutamate-1-semialdehyde aminotransferase | L-Glutamate 1-semialdehyde <-> 5-Amino-4-oxopentanoate | cytoplasm | 5.4.3.8 | - | -
Porphobilinogen Synthase | 2 5-Amino-4-oxopentanoate -> 2 H2O + H+ + Porphobilinogen | cytoplasm | 4.2.1.24 | - | -
Hydroxymethylbilane Synthase | H2O + 4 Porphobilinogen -> Hydroxymethylbilane + 4 Ammonium | cytoplasm | 2.5.1.61, 4.3.1.8 | - | -
Uroporphyrinogen-Iii Synthase | Hydroxymethylbilane -> H2O + Uroporphyrinogen III | cytoplasm | 4.2.1.75 | - | -
Uroporphyrinogen Decarboxylase (Uroporphyrinogen Iii) | 4 H+ + Uroporphyrinogen III -> 4 CO2 + Coproporphyrinogen III | cytoplasm | 4.1.1.37 | - | -

Subsystem: Heme synthesis